Pathway: Styrene degradation - Variovorax paradoxus EPS
KEGG pathway vpe00643
Organism: Variovorax paradoxus EPS (Prokaryotes > Bacteria > Betaproteobacteria > Variovorax)
The steps and any description are KEGG's general ones. This genome's genes are matched to them by orthology.
Class: Metabolism > Xenobiotics biodegradation and metabolism

[Reactions]
  Homogentisate => 4-Maleylacetoacetate. Homogentisate + Oxygen <=> 4-Maleylacetoacetate (R02519, EC 1.13.11.5). Catalysed by homogentisate 1,2-dioxygenase: Varpa_0299, Varpa_3814.
  4-Maleylacetoacetate <=> 4-Fumarylacetoacetate (R03181, EC 5.2.1.2). Catalysed by maleylacetoacetate isomerase: Varpa_3871.
  4-Fumarylacetoacetate => Fumarate + Acetoacetate. Acetoacetate + Fumarate <=> 4-Fumarylacetoacetate + H2O (R01364, EC 3.7.1.2). Catalysed by fumarylacetoacetase: Varpa_0115, Varpa_0297, Varpa_3812; fumarylacetoacetate (FAA) hydrolase: Varpa_5442.
  Acrylonitrile => Acrylamide. Acrylamide <=> Acrylonitrile + H2O (R05379, EC 4.2.1.84). Catalysed by nitrile hydratase subunit alpha: Varpa_1815; nitrile hydratase subunit beta: Varpa_1816.
  Acrylamide => Acrylic acid. Acrylic acid + Ammonia <=> Acrylamide + H2O (R05551, EC 3.5.1.4). Catalysed by amidase: Varpa_0889, Varpa_0141, Varpa_0849, Varpa_2394, Varpa_4952.
  Phenylacetaldehyde => Phenylacetic acid. Phenylacetaldehyde + NAD+ + H2O <=> Phenylacetic acid + NADH + H+ (R02536, EC 1.2.1.39). Catalysed by phenylacetaldehyde dehydrogenase: Varpa_3810.
  Phenylacetonitrile => 2-Phenylacetamide. Phenylacetonitrile + H2O <=> 2-Phenylacetamide (R07854, EC 4.2.1.84). Catalysed by nitrile hydratase subunit alpha: Varpa_1815; nitrile hydratase subunit beta: Varpa_1816.
  2-Phenylacetamide => Phenylacetic acid. 2-Phenylacetamide + H2O <=> Phenylacetic acid + Ammonia (R02540, EC 3.5.1.4). Catalysed by amidase: Varpa_0889, Varpa_0141, Varpa_0849, Varpa_2394, Varpa_4952.
  Phenylacetonitrile => Phenylacetic acid. Phenylacetonitrile + 2 H2O <=> Phenylacetic acid + Ammonia (R07855, EC 3.5.5.1). Catalysed by nitrilase: Varpa_0597, Varpa_3385.
